One subsystem of caujManual5a (davinsaviro/21soilGEMs), a genome-scale metabolic model of an organism or community that the file does not name: 37 reactions and 41 genes.

1. 2,5-dioxopentanoate:NADP+ 5-oxidoreductase, EC 1.2.1.3, 1.2.1.26
   H2O + NADP+ + 2,5-Dioxopentanoate ⇌ NADPH + 2-Oxoglutarate + H+  (cytoplasm)
   Genes: Cau_ji_chr_0486 or Cau_ji_chr_0845 or Cau_ji_chr_0846 or Cau_ji_pla_0425 or Cau_ji_chr_3109 or Cau_ji_chr_1128 or Cau_ji_chr_1155
   Note: Included by getKEGGModelForOrganism (using HMMs)

2. 2,5-dioxopentanoate:NAD+ 5-oxidoreductase, EC 1.2.1.-
   H2O + NAD+ + 2,5-Dioxopentanoate ⇌ NADH + 2-Oxoglutarate + H+  (cytoplasm)
   Genes: Cau_ji_chr_0486 or Cau_ji_chr_0845 or Cau_ji_chr_0846 or Cau_ji_pla_0425 or Cau_ji_chr_3109
   Note: Included by getKEGGModelForOrganism (using HMMs)

3. UTP:alpha-D-glucose-1-phosphate uridylyltransferase, EC 2.7.7.9, 2.7.7.64
   UTP + D-Glucose 1-phosphate ⇌ Diphosphate + UDP-glucose  (cytoplasm)
   Genes: Cau_ji_chr_4495 or Cau_ji_pla_0539
   Note: Included by getKEGGModelForOrganism (using HMMs)

4. UDP-glucose:NAD+ 6-oxidoreductase, EC 1.1.1.22
   H2O + 2 NAD+ + UDP-glucose ⇌ 2 NADH + 2 H+ + UDP-glucuronate  (cytoplasm)
   Genes: Cau_ji_pla_0505
   Note: Included by getKEGGModelForOrganism (using HMMs)

5. xylitol:NADP+ oxidoreductase, EC 1.1.1.21, 1.1.1.307
   NADP+ + Xylitol ⇌ NADPH + H+ + D-Xylose  (cytoplasm)
   Genes: Cau_ji_chr_4039
   Note: Included by getKEGGModelForOrganism (using HMMs)

6. D-xylose:NAD+ 1-oxidoreductase, EC 1.1.1.121, 1.1.1.175
   NAD+ + D-Xylose ⇌ NADH + H+ + D-Xylonolactone  (cytoplasm)
   Genes: Cau_ji_pla_0373 or Cau_ji_chr_0429 or Cau_ji_chr_3415
   Note: Included by getKEGGModelForOrganism (using HMMs)

7. D-xylose:NADP+ 1-oxidoreductase, EC 1.1.1.179
   NADP+ + D-Xylose ⇌ NADPH + H+ + D-Xylonolactone  (cytoplasm)
   Genes: Cau_ji_pla_0373 or Cau_ji_chr_0429
   Note: Included by getKEGGModelForOrganism (using HMMs)

8. D-xylono-1,5-lactone lactonohydrolase, EC 3.1.1.110
   H2O + D-Xylonolactone ⇌ D-Xylonate  (cytoplasm)
   Genes: Cau_ji_chr_3416
   Note: Included by getKEGGModelForOrganism (using HMMs)

9. D-Xylono-1,4-lactone lactonohydrolase, EC 3.1.1.68
   H2O + D-Xylono-1,4-lactone ⇌ D-Xylonate  (cytoplasm)
   Genes: Cau_ji_chr_3416
   Note: Included by getKEGGModelForOrganism (using HMMs)

10. D-Xylonate hydro-lyase, EC 4.2.1.82
   D-Xylonate ⇌ H2O + 2-Dehydro-3-deoxy-D-xylonate  (cytoplasm)
   Genes: Cau_ji_pla_0455 or Cau_ji_chr_1160 or Cau_ji_chr_3417
   Note: Included by getKEGGModelForOrganism (using HMMs)

11. 2-dehydro-3-deoxy-D-pentonate glycolaldehyde-lyase (pyruvate-forming), EC 4.1.2.28
   2-Dehydro-3-deoxy-D-xylonate ⇌ Pyruvate + Glycolaldehyde  (cytoplasm)
   Genes: Cau_ji_chr_1790
   Note: Included by getKEGGModelForOrganism (using HMMs)

12. D-xylose aldose-ketose-isomerase, EC 5.3.1.5
   D-Xylose ⇌ D-Xylulose  (cytoplasm)
   Genes: Cau_ji_chr_2634
   Note: Included by getKEGGModelForOrganism (using HMMs)

13. ATP:D-xylulose 5-phosphotransferase, EC 2.7.1.17
   ATP + D-Xylulose ⇌ ADP + D-Xylulose 5-phosphate  (cytoplasm)
   Genes: Cau_ji_chr_1889 or Cau_ji_chr_2642 or Cau_ji_chr_2830
   Note: Included by getKEGGModelForOrganism (using HMMs)

14. D-Ribulose-5-phosphate 3-epimerase, EC 5.1.3.1
   D-Ribulose 5-phosphate ⇌ D-Xylulose 5-phosphate  (cytoplasm)
   Genes: Cau_ji_chr_0032
   Note: Included by getKEGGModelForOrganism (using HMMs)

15. xylitol:NAD+ 2-oxidoreductase (D-xylulose-forming), EC 1.1.1.9, 1.1.1.14
   NAD+ + Xylitol ⇌ NADH + H+ + D-Xylulose  (cytoplasm)
   Genes: Cau_ji_chr_3767 or Cau_ji_chr_3990 or Cau_ji_chr_1338 or Cau_ji_pla_0353
   Note: Included by getKEGGModelForOrganism (using HMMs)

16. D-arabinitol:NAD 4-oxidoreductase, EC 1.1.1.11
   NAD+ + D-Arabitol ⇌ NADH + H+ + D-Xylulose  (cytoplasm)
   Genes: Cau_ji_chr_2799
   Note: Included by getKEGGModelForOrganism (using HMMs)

17. D-arabinitol:NADP+ oxidoreductase, EC 1.1.1.287
   NADP+ + D-Arabitol ⇌ NADPH + H+ + D-Xylulose  (cytoplasm)
   Genes: Cau_ji_chr_3767
   Note: Included by getKEGGModelForOrganism (using HMMs)

18. xylitol:oxygen oxidoreductase, EC 1.1.3.41
   Oxygen + Xylitol ⇌ Hydrogen peroxide + D-Xylose  (cytoplasm)
   Genes: Cau_ji_chr_2312
   Note: Included by getKEGGModelForOrganism (using HMMs)

19. xylitol:NAD+ oxidoreductase, EC 1.1.1.307
   NAD+ + Xylitol ⇌ NADH + H+ + D-Xylose  (cytoplasm)
   Genes: Cau_ji_chr_4039
   Note: Included by getKEGGModelForOrganism (using HMMs)

20. D-xylose:NADP+ 1-oxidoreductase (D-xylono-1,4-lactone-forming), EC 1.1.1.424
   NADP+ + D-Xylose ⇌ NADPH + H+ + D-Xylono-1,4-lactone  (cytoplasm)
   Genes: Cau_ji_pla_0373 or Cau_ji_chr_0429
   Note: Included by getKEGGModelForOrganism (using HMMs)

21. L-gulonate:NADP+ 6-oxidoreductase, EC 1.1.1.2, 1.1.1.19
   NADP+ + L-Gulonate ⇌ NADPH + H+ + D-Glucuronate  (cytoplasm)
   Genes: Cau_ji_chr_4039
   Note: Included by getKEGGModelForOrganism (using HMMs)

22. D-glucuronate aldose-ketose-isomerase, EC 5.3.1.12
   D-Glucuronate ⇌ D-Fructuronate  (cytoplasm)
   Genes: Cau_ji_chr_2796 or Cau_ji_chr_1261
   Note: Included by getKEGGModelForOrganism (using HMMs)

23. D-Mannonate:NAD+ 5-oxidoreductase, EC 1.1.1.57
   NAD+ + D-Mannonate ⇌ NADH + H+ + D-Fructuronate  (cytoplasm)
   Genes: Cau_ji_chr_2799
   Note: Included by getKEGGModelForOrganism (using HMMs)

24. L-gulonate:NAD+ 5-oxidoreductase, EC 1.1.1.380
   NAD+ + L-Gulonate ⇌ NADH + H+ + D-Fructuronate  (cytoplasm)
   Genes: Cau_ji_chr_3767 or Cau_ji_chr_3990 or Cau_ji_chr_1338 or Cau_ji_pla_0353
   Note: Included by getKEGGModelForOrganism (using HMMs)

25. D-altronate hydro-lyase (2-dehydro-3-deoxy-D-gluconate-forming), EC 4.2.1.7
   D-Altronate ⇌ H2O + 2-Dehydro-3-deoxy-D-gluconate  (cytoplasm)
   Genes: Cau_ji_chr_2798
   Note: Included by getKEGGModelForOrganism (using HMMs)

26. 2-Dehydro-3-deoxy-D-gluconate:NAD+ 5-oxidoreductase, EC 1.1.1.125, 1.1.1.127
   NAD+ + 2-Dehydro-3-deoxy-D-gluconate ⇌ NADH + H+ + (4S)-4,6-Dihydroxy-2,5-dioxohexanoate  (cytoplasm)
   Genes: Cau_ji_chr_2794
   Note: Included by getKEGGModelForOrganism (using HMMs)

27. 5-Dehydro-4-deoxy-D-glucuronate ketol-isomerase, EC 5.3.1.17
   5-Dehydro-4-deoxy-D-glucuronate ⇌ (4S)-4,6-Dihydroxy-2,5-dioxohexanoate  (cytoplasm)
   Genes: Cau_ji_chr_2795 or Cau_ji_chr_1602
   Note: Included by getKEGGModelForOrganism (using HMMs)

28. D-mannonate hydro-lyase, EC 4.2.1.8
   D-Mannonate ⇌ H2O + 2-Dehydro-3-deoxy-D-gluconate  (cytoplasm)
   Genes: Cau_ji_chr_2736 or Cau_ji_chr_3088
   Note: Included by getKEGGModelForOrganism (using HMMs)

29. Ribitol:NAD+ 2-oxidoreductase, EC 1.1.1.56
   NAD+ + Ribitol ⇌ NADH + H+ + D-Ribulose  (cytoplasm)
   Genes: Cau_ji_pla_0077
   Note: Included by getKEGGModelForOrganism (using HMMs)

30. ATP:D-ribulose 5-phosphotransferase, EC 2.7.1.16, 2.7.1.47
   ATP + D-Ribulose ⇌ ADP + D-Ribulose 5-phosphate  (cytoplasm)
   Genes: Cau_ji_chr_2642
   Note: Included by getKEGGModelForOrganism (using HMMs)

31. D-arabinitol:NADP+ oxidoreductase, EC 1.1.1.287
   NADP+ + D-Arabitol ⇌ NADPH + H+ + D-Ribulose  (cytoplasm)
   Genes: Cau_ji_chr_3767
   Note: Included by getKEGGModelForOrganism (using HMMs)

32. ATP:L-xylulose 5-phosphotransferase, EC 2.7.1.53
   ATP + L-Xylulose ⇌ ADP + L-Xylulose 5-phosphate  (cytoplasm)
   Genes: Cau_ji_chr_2642
   Note: Included by getKEGGModelForOrganism (using HMMs)

33. D-Galacturonate aldose-ketose-isomerase, EC 5.3.1.12
   D-Galacturonate ⇌ D-Tagaturonate  (cytoplasm)
   Genes: Cau_ji_chr_2796 or Cau_ji_chr_1261
   Note: Included by getKEGGModelForOrganism (using HMMs)

34. D-Altronate:NAD+ 3-oxidoreductase, EC 1.1.1.58
   NAD+ + D-Altronate ⇌ NADH + H+ + D-Tagaturonate  (cytoplasm)
   Genes: Cau_ji_chr_2799
   Note: Included by getKEGGModelForOrganism (using HMMs)

35. ATP:L-ribulose 5-phosphotransferase, EC 2.7.1.16
   ATP + L-Ribulose ⇌ ADP + L-Ribulose 5-phosphate  (cytoplasm)
   Genes: Cau_ji_chr_2642
   Note: Included by getKEGGModelForOrganism (using HMMs)

36. 4-(4-deoxy-alpha-D-galact-4-enuronosyl)-D-galacturonate lyase, EC 4.2.2.6
   4-(4-Deoxy-alpha-D-gluc-4-enuronosyl)-D-galacturonate ⇌ 2 5-Dehydro-4-deoxy-D-glucuronate  (cytoplasm)
   Genes: Cau_ji_chr_2964 or Cau_ji_chr_1178
   Note: Included by getKEGGModelForOrganism (using HMMs)

37. ATP:3-dehydro-L-gulonate 6-phosphotransferase, EC 2.7.1.53
   ATP + 3-Dehydro-L-gulonate ⇌ ADP + 3-Dehydro-L-gulonate 6-phosphate  (cytoplasm)
   Genes: Cau_ji_chr_2642
   Note: Included by getKEGGModelForOrganism (using HMMs)

Genes: Cau_ji_chr_0486, Cau_ji_chr_0845, Cau_ji_chr_0846, Cau_ji_pla_0425, Cau_ji_chr_3109, Cau_ji_chr_1128, Cau_ji_chr_1155, Cau_ji_pla_0505, Cau_ji_chr_4495, Cau_ji_pla_0539, Cau_ji_pla_0373, Cau_ji_chr_0429, Cau_ji_chr_3415, Cau_ji_chr_4039, Cau_ji_chr_2634, Cau_ji_chr_2796, Cau_ji_chr_1261, Cau_ji_chr_2642, Cau_ji_chr_0032, Cau_ji_chr_2798, Cau_ji_chr_2794, Cau_ji_chr_1889, Cau_ji_chr_2830, Cau_ji_chr_1790, Cau_ji_pla_0077, Cau_ji_chr_3767, Cau_ji_chr_3990, Cau_ji_chr_1338, Cau_ji_pla_0353, Cau_ji_chr_3416, Cau_ji_pla_0455, Cau_ji_chr_1160, Cau_ji_chr_3417, Cau_ji_chr_2799, Cau_ji_chr_2964, Cau_ji_chr_1178, Cau_ji_chr_2795, Cau_ji_chr_1602, Cau_ji_chr_2736, Cau_ji_chr_3088, Cau_ji_chr_2312

Subsystem: Pentose and glucuronate interconversions